One subsystem of 267671.5 (emmamglass/PATHGENN), a genome-scale metabolic model of Leptospira interrogans serovar Copenhageni str. Fiocruz L1-130: 19 reactions and 22 genes.
The model file names no subsystems; reactions are grouped by the subsystem or pathway that their identifiers have in BiGG, VMH, KEGG or MetaCyc, so a group may be only a fragment of its pathway.
Gene identifiers with a prefix, such as lil:LA_2616, appear to be sequence matches in KEGG and can belong to other species.

- H+ + ps_BS <=> CO2 + Phosphatidylethanolamine in the cytosol. Phsophatidyl-L-serine carboxy-lyase (EC 4.1.1.65), encoded by lil:LA_2616 or tth:TT_C0815.
- H2O + Phosphatidylethanolamine <=> H+ + Aminoethanol + 1,2-diacyl-sn-glycerol 3-phosphate in the cytosol. Phosphatidylethanolamine phosphatidohydrolase (EC 3.1.4.4), encoded by fsi:Flexsi_0525 or weo:ASM33_05685.
- 1,2-diacyl-sn-glycerol 3-phosphate + CTP <=> PPi + CDP-diacylglycerol in the cytosol. CTP:phosphatidate cytidyltransferase (EC 2.7.7.41), encoded by lic:LIC_10855.
- Glycerol-3-phosphate + CDP-diacylglycerol <=> Phosphatidylglycerophosphate + CMP + H+ in the cytosol. CDPdiacylglycerol:sn-glycerol-3-phosphate 3-phosphatidyltransferase (EC 2.7.8.5), encoded by lil:LA_2001.
- H2O + Phosphatidylglycerophosphate <=> Phosphate + Phosphatidylglycerol in the cytosol. Phosphatidylglycerophosphate phosphohydrolase (EC 3.1.3.27), encoded by mxa:MXAN_0034.
- 2 Phosphatidylglycerol <=> Cardiolipin + Glycerol in the cytosol. cardiolipin synthase (EC 2.7.8.-), encoded by anc:GBB76_17500.
- CDP-diacylglycerol + Phosphatidylglycerol <=> Cardiolipin + CMP + H+ in the cytosol. Cdp-Diacylglycerol:Phosphatidylglycerol 3-Phosphatidyltransferase (EC 2.7.8.-), encoded by lil:LA_1139.
- CTP + 1,2-Diacyl-sn-glycerol <=> H+ + CDP + 1,2-diacyl-sn-glycerol 3-phosphate in the cytosol. CTP:1,2-diacyl-sn-glycerol 3-phosphotransferase (EC 2.7.1.174), encoded by bsto:C0V70_02780.
- Lecithin + H2O <=> H+ + Choline + 1,2-diacyl-sn-glycerol 3-phosphate in the cytosol. Phosphatidylcholine phosphatidohydrolase (EC 3.1.4.4), encoded by fsi:Flexsi_0525 or weo:ASM33_05685.
- L-1-Lysophosphatidylethanolamine + H2O <=> Glycerophosphoethanolamine + Carboxylic acid + H+ in the cytosol. L-2-Lysophosphatidylethanolamine aldehydohydrolase (EC 3.1.1.5), encoded by dal:Dalk_2094.
- L-2-Lysophosphatidylethanolamine + H2O <=> Carboxylic acid + H+ + Glycerophosphoethanolamine in the cytosol. 1-Acyl-sn-glycero-3-phosphoethanolamine aldehydohydrolase (EC 3.1.1.5), encoded by dal:Dalk_2094.
- 2-Lysolecithin + H2O <=> Carboxylic acid + H+ + Glycerophosphocholine in the cytosol. 2-Lysophosphatidylcholine Acylhydrolase (EC 3.1.1.5), encoded by dal:Dalk_2094.
- 3-Lysolecithin + H2O <=> Glycerophosphocholine + H+ + Fatty acid in the cytosol. 2-Acyl-sn-glycero-3-phosphocholine acylhydrolase (EC 3.1.1.5), encoded by dal:Dalk_2094.
- H2O + Glycerophosphocholine => Choline + H+ + Glycerol-3-phosphate in the cytosol. Sn-Glycero-3-Phosphocholine Glycerophosphohydrolase (EC 3.1.4.2, 3.1.4.46), encoded by tmr:Tmar_1404 or lil:LA_3980 or lic:LIC_10293.
- Glycerol-3-phosphate + CTP <=> CDPglycerol + PPi in the cytosol. CTP:sn-glycerol-3-phosphate cytidylyltransferase (EC 2.7.7.39), encoded by lil:LA_2410.
- FAD + Glycerol-3-phosphate <=> Glycerone-phosphate + FADH2 in the cytosol. RXN-6841 (EC 1.1.5.3, 1.1.99.5), encoded by ncv:NCAV_0985 or lic:LIC_11699 or lil:LA_2261.
- NAD + Glycerol-3-phosphate <=> NADH + H+ + Glycerone-phosphate in the cytosol. 1.1.1.8-RXN (EC 1.1.1.94), encoded by csep:CP523_01015 or thig:FE785_09965 or lic:LIC_13145 or sagr:SAIL_4900.
- NADP + Glycerol-3-phosphate <=> NADPH + H+ + Glycerone-phosphate in the cytosol. Glycerol-3-Phosphate Dehydrogenase (Nad(P)+)-(Nadp) (EC 1.1.1.94), encoded by csep:CP523_01015 or thig:FE785_09965 or lic:LIC_13145 or sagr:SAIL_4900.
- H2O + Glycerophosphoethanolamine => Aminoethanol + H+ + Glycerol-3-phosphate in the cytosol. Glycerophosphodiester phosphodiesterase (Glycerophosphoethanolamine) (EC 3.1.4.2, 3.1.4.46), encoded by tmr:Tmar_1404 or lil:LA_3980 or lic:LIC_10293.

Genes: lil:LA_2616, tth:TT_C0815, anc:GBB76_17500, lil:LA_2410, lil:LA_2001, dal:Dalk_2094, tmr:Tmar_1404, lil:LA_3980, lic:LIC_10293, ncv:NCAV_0985, lic:LIC_11699, lil:LA_2261, csep:CP523_01015, thig:FE785_09965, lic:LIC_13145, sagr:SAIL_4900, lic:LIC_10855, bsto:C0V70_02780, mxa:MXAN_0034, fsi:Flexsi_0525, weo:ASM33_05685, lil:LA_1139

Subsystem: Glycerophospholipid metabolism